553190.4 (emmamglass/bacterialvaginosis_interactions): Selenocompound metabolism
Organism: Gardnerella vaginalis 409-05
4 reactions and 11 genes.
The model file names no subsystems; reactions are grouped by the subsystem or pathway that their identifiers have in BiGG, VMH, KEGG or MetaCyc, so a group may be only a fragment of its pathway.
Gene identifiers with a prefix, such as gva:HMPREF0424_0054, appear to be sequence matches in KEGG and can belong to other species.

reaction | equation | compartment | EC | gene rule | PMID
rxn32752_c: Hydrogen selenide:NADP+ oxidoreductase | Selenite + 3 NADPH + 4 H+ ⇌ Selenide + 3 H2O + 3 NADP | cytosol | 1.8.1.-, 1.8.1.9 | gva:HMPREF0424_0054 or ffa:FFWV33_10370 or mac:MA_1368 or myv:G155_14230 | -
rxn16213_c: methaneselenol:NADP+ oxidoreductase | Methylselenic acid + 2 NADPH + 3 H+ ⇌ Methaneselenol + 2 H2O + 2 NADP | cytosol | 1.8.1.9 | gva:HMPREF0424_0054 or ffa:FFWV33_10370 or mac:MA_1368 or myv:G155_14230 | -
rxn16206_c: 5-methyltetrahydropteroyltri-L-glutamate:L-selenohomocysteine Se-methyltransferase | Selenohomocysteine + 5-Methyltetrahydropteroyltri-L-glutamate ⇌ Selenomethionine + Tetrahydropteroyltri-L-glutamate | cytosol | 2.1.1.13, 2.1.1.14 | gva:HMPREF0424_0934 or daa:AKL17_2636 | -
rxn23129_c: ATP:selenate adenylyltransferase | Selenate + ATP ⇌ PPi + Adenylylselenate | cytosol | 2.7.7.4 | abq:ABAZ39_06030 or pmob:HG718_01310 or azt:TSH58p_03810 or rpe:RPE_1761 or pcay:FRD00_13355 | -